output_pathwaytools_IAI1 (PaulineGHG/aucomana): sucrose degradation I (sucrose phosphotransferase)
Organism: an organism or community that the file does not name
3 reactions and 36 genes.

reaction | equation | compartment | EC | gene rule | PMID
SUCROSEPHOSPHO-RXN: L-ascorbate-specific enzyme II | an [HPr protein]-Nπ-phospho-L-histidine [cytosol] + sucrose [extracellular] => sucrose 6G-phosphate [cytosol] + an [HPr]-L-histidine [cytosol] | several | - | (ECIAI1_2807) or (ECIAI1_3066) or (ECIAI1_1672) or (ECIAI1_1886) or (ECIAI1_1798) or (ECIAI1_2795) or (ECIAI1_1797) or (ECIAI1_2475) or (ECIAI1_4161) or (ECIAI1_4428) or (ECIAI1_4427) or (ECIAI1_2796) or (ECIAI1_0704) or (ECIAI1_3352) or (ECIAI1_3284) or (ECIAI1_2168) or (ECIAI1_1137) or (ECIAI1_3281) or (ECIAI1_3769) or (ECIAI1_4156) or (ECIAI1_3058) or (ECIAI1_1549) or (ECIAI1_3861) or (ECIAI1_2249) or (ECIAI1_3290) or (ECIAI1_1796) or (ECIAI1_3902) or (ECIAI1_1550) or (ECIAI1_2426) or (ECIAI1_2167) or (ECIAI1_0657) or (ECIAI1_3288) or (ECIAI1_3289) | -
3.2.1.26-RXN: 6-phospho-β-fructofuranosidase | sucrose 6G-phosphate + H2O => β-D-glucose 6-phosphate + β-D-fructofuranose | cytosol | - | ECIAI1_2428 | -
FRUCTOKINASE-RXN: Fructokinase | β-D-fructofuranose + ATP => H+ + β-D-fructofuranose 6-phosphate + ADP | cytosol | - | (ECIAI1_0394) or (ECIAI1_2427) | -

Genes: ECIAI1_2428, ECIAI1_0394, ECIAI1_2427, ECIAI1_2807, ECIAI1_3066, ECIAI1_1672, ECIAI1_1886, ECIAI1_1798, ECIAI1_2795, ECIAI1_1797, ECIAI1_2475, ECIAI1_4161, ECIAI1_4428, ECIAI1_4427, ECIAI1_2796, ECIAI1_0704, ECIAI1_3352, ECIAI1_3284, ECIAI1_2168, ECIAI1_1137, ECIAI1_3281, ECIAI1_3769, ECIAI1_4156, ECIAI1_3058, ECIAI1_1549, ECIAI1_3861, ECIAI1_2249, ECIAI1_3290, ECIAI1_1796, ECIAI1_3902, ECIAI1_1550, ECIAI1_2426, ECIAI1_2167, ECIAI1_0657, ECIAI1_3288, ECIAI1_3289